One subsystem of Path2Models BMID000000141318, a genome-scale metabolic model of Rickettsia prowazekii str. BuV67-CWPP: 2 reactions and 1 gene.
The model assigns no subsystems; reactions are grouped by the KEGG pathway of their KEGG reaction, so a group may be only a fragment of its pathway. Arrows are two-way because the pipeline did not curate directions.

reaction | equation | compartment | EC | gene rule | PMID
L-tyrosine:2-oxoglutarate aminotransferase | 2-oxoglutarate + L-tyrosine zwitterion ⇌ 3-(4-hydroxyphenyl)pyruvate + L-glutamate | intracellular | 2.6.1.1, 2.6.1.5, 2.6.1.57, 2.6.1.9 | MA1_00430 | -
L-Tyrosine:oxygen oxidoreductase (deaminating) | H(+) + H2O + dioxygen + L-tyrosine zwitterion ⇌ H(+) + NH4(+) + 3-(4-hydroxyphenyl)pyruvate + hydrogen peroxide | intracellular | 1.4.3.2 | MA1_00430 | -

Subsystem: Isoquinoline alkaloid biosynthesis